AGORA2 Escherichia coli KTE39: Cell wall biosynthesis
Organism: Escherichia coli KTE39
40 reactions and 39 genes.

1. R07384 (CDPEAS)
   CMP + 2 H+ + Plasmenylethanolamine <=> 1-Alkenyl-2-acylglycerol + CDP-ethanolamine(1-)  (cytosol)
   Genes: WG9_RS21550 or WP_000964134.1

2. Ethanolamine ammonia-lyase (ETHAAL), EC 4.3.1.7
   Ethanolamine => Acetaldehyde + Ammonium  (cytosol)
   Genes: WG9_RS08810 or (WP_000372364.1 or WG9_RS08815) or (WP_000423742.1 or WG9_RS15680)

3. Ethanolamine phosphorylase (ETHAP), EC 4.99.1.-
   Ethanolamine + phosphate => (2-Aminoethyl)phosphonate + Hydrogen peroxide  (cytosol)
   Genes: WG9_RS04070

4. glucosamine-1-phosphate N-acetyltransferase (G1PACT), EC 2.3.1.157
   Acetyl-CoA + D-Glucosamine 1-phosphate => N-Acetyl-D-glucosamine 1-phosphate + CoA + H+  (cytosol)
   Genes: 1169356.3.4692_5_4.peg

5. glutamine synthetase (uaaAgld) (GLNSP1), EC 6.3.1.2
   ATP + Ammonium + Undecaprenyl-diphospho-N-acetylmuramoyl-(N-acetylglucosamine)-L-alanyl-D-glutamyl-L-lysyl-D-alanyl-D-alanine => ADP + H+ + phosphate + Undecaprenyl-diphospho-N-acetylmuramoyl-(N-acetylglucosamine)-L-alanyl-D-glutaminyl-L-lysyl-D-alanyl-D-alanine  (cytosol)
   Genes: WG9_RS01180

6. 3-hydroxybutyryl-CoA dehydrogenase (HBCD), EC 1.1.1.157
   3-hydroxyadipyl-CoA + NAD+ => 2 H+ + NADH + 3-Oxoadipyl-CoA  (cytosol)

7. Hexadecanoyl(palmitoyl)-glycerol-3-phosphate O-acyltransferase (HDG3PACT)
   Glycerol 3-phosphate + fa6coa,Iso-C16:0 CoA Isohexadecanoyl-CoA <=> 1-hexadecanoyl-sn-glycerol 3-phosphate + CoA  (cytosol)
   Genes: (WP_001272796.1 or WG9_RS00280) or (WG9_RS15885 and WG9_RS05510)

8. phosphoglucosamine mutase (PGAMT), EC 5.4.2.10
   D-Glucosamine 1-phosphate <=> D-Glucosamine 6-phosphate  (cytosol)
   Genes: 1169356.3.4062_3.peg

9. Stearoyl-glycerol-3-phosphate O-acyltransferase (SGAT)
   Glycerol 3-phosphate + Stearoyl-CoA (n-C18:0CoA) => 1-octadecanoyl-sn-glycerol 3-phosphate + CoA  (cytosol)
   Genes: (WP_001272796.1 or WG9_RS00280) or (WG9_RS05510 and WG9_RS15885)

10. Tetradecanoyl-CoA(myristoyl)-glycerol-3-phosphate O-acyltransferase (TDG3PACT)
   Glycerol 3-phosphate + Tetradecanoyl-CoA (n-C14:0CoA) <=> 1-tetradecanoyl-sn-glycerol 3-phosphate + CoA  (cytosol)
   Genes: (WG9_RS00280 or WP_001272796.1) or (WG9_RS05510 and WG9_RS15885)

11. dTDP-4-amino-4,6-dideoxy-D-glucose transaminase (TDPAGTA), EC 2.6.1.59
   dTDP-4-dehydro-6-deoxy-alpha-D-glucose(2-) + L-glutamate => 2-Oxoglutarate + dTDP-4-amino-4,6-dideoxy-D-galactose  (cytosol)
   Genes: WG9_RS01795

12. dTDP-4-amino-4,6-dideoxy-D-glucose acetyltransferase (TDPADGAT), EC 2.3.1.210
   Acetyl-CoA + dTDP-4-amino-4,6-dideoxy-D-galactose => CoA + dTDP-4-acetamido-4,6-dideoxy-D-galactose + H+  (cytosol)
   Genes: WG9_RS01800

13. DTDP-4-Dehydrorhamnose 3, 5-Epimerase (TDPDRE), EC 5.1.3.13
   dTDP-4-dehydro-6-deoxy-alpha-D-glucose(2-) => dTDP-4-dehydro-6-deoxy-L-mannose(2-)  (cytosol)
   Genes: WG9_RS10680 or WP_001100810.1

14. myristoyl-lipoteichoic acid synthesis (n=24), linked, N-acetylglucosamine substituted (TECA5S140), EC 2.7.8.-
   Myristoyllipoteichoic acid (n=24), linked, unsubstituted + 24 UDP-N-acetyl-alpha-D-glucosamine(2-) <=> 24 H+ + Myristoyllipoteichoic acid (n=24), linked, N-acetyl-D-glucosamine + 24 UDP  (cytosol)
   Genes: WG9_RS01830

15. palmitoyl-lipoteichoic acid synthesis (n=24), linked, N-acetylglucosamine substituted (TECA5S160), EC 2.7.8.-
   Palmitoyllipoteichoic acid (n=24), linked, unsubstituted + 24 UDP-N-acetyl-alpha-D-glucosamine(2-) <=> 24 H+ + Palmitoyllipoteichoic acid (n=24), linked, N-acetyl-D-glucosamine + 24 UDP  (cytosol)
   Genes: WG9_RS01830

16. stearoyl-lipoteichoic acid synthesis (n=24), linked, N-acetylglucosamine substituted (TECA5S180), EC 2.7.8.-
   Stearoyllipoteichoic acid (n=24), linked, unsubstituted + 24 UDP-N-acetyl-alpha-D-glucosamine(2-) <=> 24 H+ + Stearoyllipoteichoic acid (n=24), linked, N-acetyl-D-glucosamine + 24 UDP  (cytosol)
   Genes: WG9_RS01830

17. anteisopentadecanoyl-lipoteichoic acid synthesis (n=24), linked, N-acetylglucosamine substituted (TECA5SAI15), EC 2.7.8.-
   Anteisopentadecanoyllipoteichoic acid (n=24), linked, unsubstituted + 24 UDP-N-acetyl-alpha-D-glucosamine(2-) <=> Anteisopentadecanoyllipoteichoic acid (n=24), linked, N-acetyl-D-glucosamine + 24 H+ + 24 UDP  (cytosol)
   Genes: WG9_RS01830

18. anteisoheptadecanoyl-lipoteichoic acid synthesis (n=24), linked, N-acetylglucosamine substituted (TECA5SAI17), EC 2.7.8.-
   Anteisoheptadecanoyllipoteichoic acid (n=24), linked, unsubstituted + 24 UDP-N-acetyl-alpha-D-glucosamine(2-) <=> Anteisoheptadecanoyllipoteichoic acid (n=24), linked, N-acetyl-D-glucosamine + 24 H+ + 24 UDP  (cytosol)
   Genes: WG9_RS01830

19. isotetradecanoyl-lipoteichoic acid synthesis (n=24), linked, N-acetylglucosamine substituted (TECA5SI14), EC 2.7.8.-
   Isotetradecanoyllipoteichoic acid (n=24), linked, unsubstituted + 24 UDP-N-acetyl-alpha-D-glucosamine(2-) <=> 24 H+ + Isotetradecanoyllipoteichoic acid (n=24), linked, N-acetyl-D-glucosamine + 24 UDP  (cytosol)
   Genes: WG9_RS01830

20. isopentadecanoyl-lipoteichoic acid synthesis (n=24), linked, N-acetylglucosamine substituted (TECA5SI15), EC 2.7.8.-
   Isopentadecanoyllipoteichoic acid (n=24), linked, unsubstituted + 24 UDP-N-acetyl-alpha-D-glucosamine(2-) <=> 24 H+ + Isopentadecanoyllipoteichoic acid (n=24), linked, N-acetyl-D-glucosamine + 24 UDP  (cytosol)
   Genes: WG9_RS01830

21. isohexadecanoyl-lipoteichoic acid synthesis (n=24), linked, N-acetylglucosamine substituted (TECA5SI16), EC 2.7.8.-
   Isohexadecanoyllipoteichoic acid (n=24), linked, unsubstituted + 24 UDP-N-acetyl-alpha-D-glucosamine(2-) <=> 24 H+ + Isohexadecanoyllipoteichoic acid (n=24), linked, N-acetyl-D-glucosamine + 24 UDP  (cytosol)
   Genes: WG9_RS01830

22. isoheptadecanoyl-lipoteichoic acid synthesis (n=24), linked, N-acetylglucosamine substituted (TECA5SI17), EC 2.7.8.-
   Isoheptadecanoyllipoteichoic acid (n=24), linked, unsubstituted + 24 UDP-N-acetyl-alpha-D-glucosamine(2-) <=> 24 H+ + Isoheptadecanoyllipoteichoic acid (n=24), linked, N-acetyl-D-glucosamine + 24 UDP  (cytosol)
   Genes: WG9_RS01830

23. teichuronic acid n=45 unlinked GalNAc-GlcA repeated (TEICH45)
   45 UDP-N-acetyl-D-galactosamine(2-) + 45 UDP-D-glucuronate <=> 45 H+ + teichuronic acid (GlcA + GalNac, 45 repeating unit) + 45 UDP + 45 UMP  (cytosol)
   Genes: unknown genes and WG9_RS10685 and unknown gene

24. UDP-N-acetylenolpyruvoylglucosamine reductase (UAPGR), EC 1.1.1.158
   H+ + NADPH + UDP-N-acetyl-3-O-(1-carboxyvinyl)-D-glucosamine => NADP+ + UDP-N-acetylmuramate  (cytosol)
   Genes: WP_001016654.1 or WG9_RS00660

25. UDP-N-acetylmuramoyl-L-alanine synthetase (UAMAS), EC 6.3.2.8
   L-alanine + ATP + UDP-N-acetylmuramate => ADP + H+ + phosphate + UDP-N-acetylmuramoyl-L-alanine  (cytosol)
   Genes: WG9_RS21530 or (WP_000030923.1 or WP_000919226.1)

26. UDP-N-acetylmuramoyl-L-alanyl-D-glutamate synthetase (UAMAGS), EC 6.3.2.9
   ATP + D-Glutamate + UDP-N-acetylmuramoyl-L-alanine => ADP + H+ + phosphate + UDP-N-acetylmuramoyl-L-alanyl-D-glutamate  (cytosol)
   Genes: WG9_RS21545

27. UDP-N-acetylmuramoyl-L-alanyl-D-glutamate:L-lysine ligase (AMAGLL)
   ATP + L-lysine + UDP-N-acetylmuramoyl-L-alanyl-D-glutamate <=> ADP + H+ + phosphate + UDP-N-acetylmuramoyl-L-alanyl-alpha-D-glutamyl-L-lysine  (cytosol)
   Genes: WP_000192752.1 or WG9_RS06775

28. UDP-N-acetylmuramoyl-L-alanyl-D-glutamyl-meso-2,6-diaminopimelate synthetase (UAAGDS), EC 6.3.2.13
   meso-2,6-Diaminoheptanedioate + ATP + UDP-N-acetylmuramoyl-L-alanyl-D-glutamate => ADP + H+ + phosphate + UDP-N-acetylmuramoyl-L-alanyl-D-gamma-glutamyl-meso-2,6-diaminopimelate  (cytosol)
   Genes: WG9_RS21560

29. UDP-N-acetylmuramoyl-L-alanyl-D-glutamyl-meso-2,6-diaminopimeloyl-D-alanyl-D-alanine synthetase (UGMDDS), EC 6.3.2.15
   D-Alanyl-D-alanine + ATP + UDP-N-acetylmuramoyl-L-alanyl-D-gamma-glutamyl-meso-2,6-diaminopimelate => ADP + H+ + phosphate + UDP-N-acetylmuramoyl-L-alanyl-D-glutamyl-meso-2,6-diaminopimeloyl-D-alanyl-D-alanine  (cytosol)

30. phospho-N-acetylmuramoyl-pentapeptide-transferase (meso-2,6-diaminopimelate) (PAPPT3), EC 2.7.8.13
   Undecaprenyl phosphate + UDP-N-acetylmuramoyl-L-alanyl-D-glutamyl-meso-2,6-diaminopimeloyl-D-alanyl-D-alanine => Undecaprenyl-diphospho-N-acetylmuramoyl-L-alanyl-D-glutamyl-meso-2,6-diaminopimeloyl-D-alanyl-D-alanine + UMP  (cytosol)
   Genes: WP_000964134.1 or WG9_RS21550

31. UDP-N-acetylglucosamine-N-acetylmuramyl-(pentapeptide)pyrophosphoryl-undecaprenol N-acetylglucosamine transferase (UAGPT3), EC 2.4.1.227
   UDP-N-acetyl-alpha-D-glucosamine(2-) + Undecaprenyl-diphospho-N-acetylmuramoyl-L-alanyl-D-glutamyl-meso-2,6-diaminopimeloyl-D-alanyl-D-alanine => H+ + Undecaprenyl-diphospho-N-acetylmuramoyl-(N-acetylglucosamine)-L-ala-D-glu-meso-2,6-diaminopimeloyl-D-ala-D-ala + UDP  (cytosol)
   Genes: WG9_RS21535 or WP_000016564.1

32. glutamine synthetase (uaagmda) (GLNSP3), EC 6.3.1.2
   ATP + Ammonium + Undecaprenyl-diphospho-N-acetylmuramoyl-(N-acetylglucosamine)-L-ala-D-glu-meso-2,6-diaminopimeloyl-D-ala-D-ala => ADP + H+ + phosphate + Undecaprenyl-diphospho-N-acetylmuramoyl-(N-acetylglucosamine)-L-alanyl-D-glutaminyl-meso-2,6-diaminopimeloyl-D-alanyl-D-alanine  (cytosol)
   Genes: WG9_RS01180

33. Peptidoglycan subunit synthesis (PEPGLY)
   Peptidoglycan polymer (n-1 subunits) + H+ + Undecaprenyl-diphospho-N-acetylmuramoyl-(N-acetylglucosamine)-L-ala-D-glu-meso-2,6-diaminopimeloyl-D-ala-D-ala => Peptidoglycan polymer (n subunits) + CO2 + Undecaprenyl diphosphate  (cytosol)
   Genes: WG9_RS03960 or WG9_RS21225

34. undecaprenyl-diphosphatase (UDCPDP), EC 3.6.1.27
   H2O + Undecaprenyl diphosphate => H+ + phosphate + Undecaprenyl phosphate  (cytosol)
   Genes: WP_000892317.1 or WG9_RS05520 or WP_001305111.1

35. UDP-N-acetylglucosamine:undecaprenylphosphate N-acetylglucosamine -1-phosphate transferase (ACGAMT), EC 2.7.8.33
   UDP-N-acetyl-alpha-D-glucosamine(2-) + Undecaprenyl phosphate => UMP + Undecaprenyl diphospho N-acetyl-glucosamine  (cytosol)
   Genes: WG9_RS01830

36. phospho-N-acetylmuramoyl-pentapeptide-transferase (gamma-glutamate) (PAPPT2), EC 2.7.8.13
   UDP-N-acetylmuramoyl-L-alanyl-gamma-D-glutamyl-L-lysyl-D-alanyl-D-alanine + Undecaprenyl phosphate => Undecaprenyl-diphospho-N-acetylmuramoyl-L-alanyl-gamma-D-glutamyl-L-lysyl-D-alanyl-D-alanine + UMP  (cytosol)
   Genes: WG9_RS21550 or WP_000964134.1

37. UDP-N-acetylglucosamine-N-acetylmuramyl-(pentapeptide)pyrophosphoryl-undecaprenol N-acetylglucosamine transferase (UAGPT2), EC 2.4.1.227
   Undecaprenyl-diphospho-N-acetylmuramoyl-L-alanyl-gamma-D-glutamyl-L-lysyl-D-alanyl-D-alanine + UDP-N-acetyl-alpha-D-glucosamine(2-) => H+ + Undecaprenyl-diphospho-N-acetylmuramoyl-(N-acetylglucosamine)-L-alanyl-gamma-D-glutamyl-L-lysyl-D-alanyl-D-alanine + UDP  (cytosol)
   Genes: WP_000016564.1 or WG9_RS21535

38. glutamine synthetase (uaaGgla) (GLNSP2), EC 6.3.1.2
   ATP + Ammonium + Undecaprenyl-diphospho-N-acetylmuramoyl-(N-acetylglucosamine)-L-alanyl-gamma-D-glutamyl-L-lysyl-D-alanyl-D-alanine => ADP + H+ + phosphate + Undecaprenyl-diphospho-N-acetylmuramoyl-(N-acetylglucosamine)-L-alanyl-D-isoglutaminyl-L-lysyl-D-alanyl-D-alanine  (cytosol)
   Genes: WG9_RS01180

39. Undecaprenyl diphosphate synthase (UDCPDPS), EC 2.5.1.31
   Farnesyl diphosphate + 8 Isopentenyl diphosphate => 8 Diphosphate + Undecaprenyl diphosphate  (cytosol)
   Genes: WG9_RS21110

40. URFGTT, EC 2.1.1.-
   2-Octaprenyl-6-methoxy-1,4-benzoquinone + S-Adenosyl-L-methionine => 2-Octaprenyl-3-methyl-6-methoxy-1,4-benzoquinone + S-Adenosyl-L-homocysteine + H+  (cytosol)
   Genes: 1169356.3.4808_13.peg

Genes: WG9_RS01830, WP_000192752.1, WG9_RS06775, WG9_RS21550, WP_000964134.1, WG9_RS08810, WP_000372364.1, WG9_RS08815, WP_000423742.1, WG9_RS15680, WG9_RS04070, 1169356.3.4692_5_4.peg, WG9_RS01180, WP_001272796.1, WG9_RS00280, WG9_RS15885, WG9_RS05510, WG9_RS03960, WG9_RS21225, 1169356.3.4062_3.peg, WG9_RS01800, WG9_RS01795, WG9_RS10680, WP_001100810.1, WG9_RS10685, WG9_RS21560, WP_000016564.1, WG9_RS21535, WG9_RS21545, WG9_RS21530, WP_000030923.1, WP_000919226.1, WP_001016654.1, WG9_RS00660, WP_000892317.1, WG9_RS05520, WP_001305111.1, WG9_RS21110, 1169356.3.4808_13.peg